AGORA2 Edwardsiella tarda C07 087, a genome-scale metabolic model of Edwardsiella tarda C07 087: subsystems with one or two reactions

Carbon fixation pathways in prokaryotes
1. 3-Hydroxypropionyl-CoA hydro-lyase
   3-hydroxypropanoyl-CoA(4-) <=> H2O + acryloyl-CoA(4-)  (cytosol)
   Genes: edd or ETAC_RS06845

Ether lipid metabolism
1. Acyl-CoA:1-O-alk-1-enyl-glycero-3-phosphocholine 2-O-acyltransferase
   Acyl coenzyme A + 1-Alkenylglycerophosphocholine <=> Choline plasmalogen + CoA + H+  (cytosol)
   Genes: WP_015460667.1

Stilbene, coumarine and lignin synthesis
1. Beta-D-Glucosyl-2-Coumarinate Glucohydrolase, EC 3.2.1.21
   cis-beta-D-Glucosyl-2-hydroxycinnamate + H2O => cis-2-coumarate + D-glucose + H+  (cytosol)
   Genes: ETAC_RS08885

Atrazine degradation
1. biuret amidohydrolase
   Biuret + H2O <=> Allophanate + Ammonium  (cytosol)
   Genes: def or ETAC_RS15305
2. Biuret amidohydrolase
   Biuret + H2O + H+ <=> CO2 + Ammonium + Urea  (cytosol)
   Genes: def or ETAC_RS15305

C5-branched dibasic acid metabolism
1. (3S)-citryl-CoA oxaloacetate-lyase (acetyl-CoA-forming)
   (3S)-Citryl-CoA <=> Acetyl-CoA + H+ + Oxaloacetate  (cytosol)
   Genes: ETAC_RS09930 or WP_015461773.1

Cyanoamino acid metabolism
1. Cyanoglycoside glucohydrolase
   Cyanoglucoside + H2O <=> Cyanohydrin + D-glucose  (cytosol)
   Genes: ETAC_RS08885
2. (Z)-phenylacetaldehyde-oxime hydro-lyase
   (Z)-Phenylacetaldehyde oxime <=> Benzyl cyanide + H2O  (cytosol)
   Genes: ETAC_RS01065 or alr

Diphthamide synthesis
1. Diphthine:ammonia ligase (ADP-forming)
   ATP + Ammonium + Peptide diphthine <=> ADP + H+ + Peptide diphthamide + phosphate  (cytosol)
   Genes: WP_015461019.1

Methane metabolism
1. alpha,beta-Dihydroxyethyl-TPP:formaldehyde glycolaldehydetransferase
   alpha,beta-Dihydroxyethyl-ThDP + formaldehyde <=> glycerone + H+ + Thiamine diphosphate  (cytosol)
   Genes: dxs
2. D-Xylulose-5-phosphate:formaldehyde glycolaldehydetransferase
   formaldehyde + D-xylulose 5-phosphate(2-) <=> glycerone + Glyceraldehyde 3-phosphate  (cytosol)
   Genes: dxs

Primary amine metabolism
1. NADH:trimethylamine-N-oxide oxidoreductase, irreversible
   FAD + H2O + trimethylamine => FADH2 + H+ + Trimethylamine N-oxide  (cytosol)
   Genes: ETAC_RS01315 or WP_015461870.1 or ETAC_RS10740
2. NADH:trimethylamine-N-oxide oxidorductase, irreversible
   2 H+ + NADH + Trimethylamine N-oxide => H2O + NAD+ + trimethylamine  (cytosol)
   Genes: ETAC_RS01315 or ETAC_RS10740 or WP_015461870.1

tRNA Charging
1. glutamyl-tRNA reductase, EC 1.2.1.70
   L-Glutamyl-tRNA(Glu) + H+ + NADPH => L-Glutamate 1-semialdehyde + NADP+ + tRNA (Glu)  (cytosol)
   Genes: WP_015461337.1 or ETAC_RS06620
2. Glutamyl-tRNA synthetase, EC 6.1.1.17
   ATP + L-glutamate + tRNA (Glu) => AMP + L-Glutamyl-tRNA(Glu) + Diphosphate  (cytosol)
   Genes: ETAC_RS05505

Histone phosphorylation
1. [Protein]-L-serine epimerase
   Protein serine <=> [Protein]-D-serine  (cytosol)
   Genes: murI or ETAC_RS16740
2. ATP:protein-L-histidine N(pi)-phosphotransferase
   ATP + Protein histidine => ADP + H+ + Protein N-pros-phosphohistidine  (cytosol)
   Genes: ETAC_RS11280 or ETAC_RS04340

Limonene and pinene degradation
1. cis-2-Methyl-5-isopropylhexa-2,5-dienal dehydrogenase
   cis-2-Methyl-5-isopropylhexa-2,5-dienal + H2O + NAD+ <=> cis-2-Methyl-5-isopropylhexa-2,5-dienoic acid + 2 H+ + NADH  (cytosol)
   Genes: ETAC_RS16025 or WP_015462476.1 or WP_015461940.1
2. trans-2-Methyl-5-isopropylhexa-2,5-dienal dehydrogenase
   H2O + NAD+ + trans-2-Methyl-5-isopropylhexa-2,5-dienal <=> 2 H+ + NADH + trans-2-Methyl-5-isopropylhexa-2,5-dienoic acid  (cytosol)
   Genes: WP_015461940.1 or ETAC_RS16025 or WP_015462476.1

Naphthalene degradation
1. Spore photoproduct lyase (EC 4.1.99.-)
   2-Methylnaphthalene + Fumarate => Naphthyl-2-methyl-succinic acid  (cytosol)
   Genes: ribB
2. Acetyl-CoA:acetoacetyl-CoA transferase, alpha subunit (EC 2.8.3.8), EC 2.8.3.-
   Naphthyl-2-methyl-succinic acid + Succinyl-CoA <=> Naphthyl-2-methyl-succinyl-CoA + Succinate  (cytosol)
   Genes: (ETAC_RS10045 or ETAC_RS09220) and (ETAC_RS09215 or ETAC_RS10040)

Oxalate metabolism
1. Oxalate:CoA ligase (AMP-forming), EC 6.2.1.8
   ATP + CoA + H+ + oxalate(2-) <=> AMP + oxalyl-CoA + Diphosphate  (cytosol)
   Genes: ETAC_RS09180 or cbiB

Oxidative phosphorylation
1. Inorganic Diphosphatase, EC 3.6.1.1
   H2O + Diphosphate => H+ + 2 phosphate  (cytosol)
   Genes: ETAC_RS10920 or (ppa or ETAC_RS01715 or L1P05_RS11080) or WP_015460714.1

Lipoate metabolism
1. RE1944, EC 2.3.1.65
   ATP + Lipoate <=> lipoyl-AMP(1-) + Diphosphate  (cytosol)
   Genes: ETAC_RS02665 or ETAC_RS08320

Phosphatidylinositol phosphate metabolism
1. RE3270C
   H2O + 1-phosphatidyl-1D-myo-inositol 3-phosphate(3-) <=> 1-phosphatidyl-1D-myo-inositol(1-) + phosphate  (cytosol)
   Genes: hxpB

Isoquinoline alkaloid biosynthesis
1. (R)-reticuline:NADP+ oxidoreductase
   1,2-Dehydroreticulinium + NADPH <=> NADP+ + (R)-Reticuline  (cytosol)
   Genes: WP_015461526.1 or ETAC_RS08275
2. S-Adenosyl-L-methionine:unsaturated-phospholipid methyltransferase
   S-Adenosyl-L-methionine + Phospholipid olefinic fatty acid <=> S-Adenosyl-L-homocysteine + H+ + Phospholipid methylene fatty acid  (cytosol)
   Genes: ETAC_RS00595

Carbon fixation in photosynthetic organisms
1. Sedoheptulose 1,7-bisphosphate 1-phosphohydrolase
   H2O + Sedoheptulose 1,7-bisphosphate => phosphate + Sedoheptulose 7-phosphate  (cytosol)
   Genes: ETAC_RS10710

CoA catabolism
1. ATP:Pantothenate 4-Phosphotransferase, EC 2.7.1.33
   N-[(R)-pantothenoyl]-L-cysteinate + ATP <=> N-((R)-4-Phosphopantothenoyl)-L-cysteine + ADP + H+  (cytosol)
   Genes: ETAC_RS00705

Bile acid synthesis
1. Alcohol Dehydrogenase Bile Acid Biosynthesis
   NAD+ + 5beta-cholestane-3alpha,7alpha,26-triol <=> H+ + NADH + 3alpha,7alpha-dihydroxy-5beta-cholestan-26-al  (cytosol)
   Genes: ETAC_RS07115 or L1P05_RS15875 or yiaY or ETAC_RS03795 or WP_015462382.1